One subsystem of AGORA2 Escherichia coli KTE224, a genome-scale metabolic model of Escherichia coli KTE224, version 2.01: 31 reactions and 34 genes.

1. Glucosyltransferase IV, reversible, EC 2.4.1.-
   phosphate + Sucrose <=> D-Fructose + D-Glucose 1-phosphate  (cytosol)
   Genes: WP_001350259.1

2. 3-deoxy-D-manno-octulosonic-acid 8-phosphate synthease, reversible, EC 2.5.1.55
   D-Arabinose 5-phosphate + H2O + Phosphoenolpyruvate <=> 3-Deoxy-D-manno-octulosonate 8-phosphate + phosphate  (cytosol)
   Genes: A17M_RS13545

3. 3-deoxy-manno-octulosonate-8-phosphatase, EC 3.1.3.45
   H2O + 3-Deoxy-D-manno-octulosonate 8-phosphate => 3-Deoxy-D-manno-2-octulosonate + phosphate  (cytosol)
   Genes: A17M_RS03385

4. 3-deoxy-manno-octulosonate cytidylyltransferase, EC 2.7.7.38
   CTP + 3-Deoxy-D-manno-2-octulosonate => CMP-3-deoxy-D-manno-octulosonate + Diphosphate  (cytosol)
   Genes: (A17M_RS04665 or WP_000011612.1 or WP_000030761.1 or A17M_RS15360) or (WP_000922441.1 or A17M_RS23035)

5. 3-deoxy-D-manno-octulosonic acid transferase, EC 2.4.99.13
   CMP-3-deoxy-D-manno-octulosonate + KDO-lipid IV(A) <=> CMP + H+ + KDO(2)-lipid IV(A)  (cytosol)

6. Endotoxin Synthesis (lauroyl transferase), EC 2.3.1.-
   Dodecanoyl-ACP (n-C12:0ACP) + KDO(2)-lipid IV(A) => acyl carrier protein + KDO(2)-lipid IV(A) with laurate  (cytosol)
   Genes: WP_001295958.1 or A17M_RS08040 or A17M_RS14545 or A17M_RS10900

7. Endotoxin Synthesis (myristoyl transferase), EC 2.3.1.-
   KDO(2)-lipid IV(A) with laurate + Myristoyl-ACP (n-C14:0ACP) => acyl carrier protein + KDO(2)-lipid (A)  (cytosol)
   Genes: WP_001296141.1

8. heptosyltransferase I (LPS core synthesis), EC 2.4.1.-
   ADP-L-glycero-D-manno-heptose + KDO(2)-lipid (A) => ADP + H+ + heptosyl-kdo2-lipidA  (cytosol)
   Genes: A17M_RS01275

9. heptosyltransferase II (LPS core synthesis), EC 2.4.1.-
   ADP-L-glycero-D-manno-heptose + heptosyl-kdo2-lipidA => ADP + H+ + heptosyl-heptosyl-kdo2-lipidA  (cytosol)
   Genes: A17M_RS01280

10. LPS heptose kinase I (LPS core synthesis), EC 2.7.1.166
   ATP + heptosyl-heptosyl-kdo2-lipidA => ADP + H+ + phospho-heptosyl-heptosyl-kdo2-lipidA  (cytosol)
   Genes: A17M_RS01240

11. heptosyltransferase III (LPS core synthesis), EC 2.4.1.-
   ADP-L-glycero-D-manno-heptose + phospho-heptosyl-heptosyl-kdo2-lipidA => ADP + H+ + heptosyl-phospho-heptosyl-heptosyl-kdo2-lipidA  (cytosol)
   Genes: A17M_RS01230

12. LPS heptose kinase II (LPS core synthesis), EC 2.7.1.167
   ATP + heptosyl-phospho-heptosyl-heptosyl-kdo2-lipidA => ADP + H+ + phospho-heptosyl-phospho-heptosyl-heptosyl-kdo2-lipidA  (cytosol)
   Genes: A17M_RS01255

13. 3-deoxy-D-manno-octulosonic acid transferase III (LPS core biosynthesis), EC 2.4.99.12
   CMP-3-deoxy-D-manno-octulosonate + phospho-heptosyl-phospho-heptosyl-heptosyl-kdo2-lipidA => CMP + H+ + kdo-phospho-heptosyl-phospho-heptosyl-heptosyl-kdo2-lipidA  (cytosol)

14. rhamnosyltransferase I (LPS core biosynthesis), EC 2.4.1.-
   dTDP-L-rhamnose + kdo-phospho-heptosyl-phospho-heptosyl-heptosyl-kdo2-lipidA => dTDP + H+ + inner core oligosaccharide lipid A (E coli)  (cytosol)

15. glucosyltransferase I (LPS core synthesis), EC 2.4.1.-
   inner core oligosaccharide lipid A (E coli) + UDPglucose => glucosyl-inner core oligosaccharide lipid A + H+ + UDP  (cytosol)
   Genes: A17M_RS01235

16. galactosyltransferase I (LPS core synthesis), EC 2.4.1.-
   glucosyl-inner core oligosaccharide lipid A + UDPglucose => galactosyl-glucosyl-inner core oligosaccharide lipid A + H+ + UDP  (cytosol)

17. glucosyltransferase II (LPS core synthesis), EC 2.4.1.-
   galactosyl-glucosyl-inner core oligosaccharide lipid A + UDPglucose => glucosyl-galactosyl-glucosyl-inner core oligosaccharide lipid A + H+ + UDP  (cytosol)

18. glucosyltransferase III (LPS core synthesis), EC 2.4.1.-
   glucosyl-galactosyl-glucosyl-inner core oligosaccharide lipid A + UDPglucose => glucosyl-glucosyl-galactosyl-glucosyl-inner core oligosaccharide lipid A + H+ + UDP  (cytosol)
   Genes: A17M_RS01260

19. heptosyltransferase IV (LPS core synthesis), EC 2.4.1.56
   ADP-L-glycero-D-manno-heptose + glucosyl-glucosyl-galactosyl-glucosyl-inner core oligosaccharide lipid A => ADP + core oligosaccharide lipid A + H+  (cytosol)

20. 3-deoxy-D-manno-octulosonic acid transferase, EC 2.4.99.12
   CMP-3-deoxy-D-manno-octulosonate + 2,3,23-Tetrakis(beta-hydroxymyristoyl)-D-glucosaminyl-1,6-beta-D-glucosamine 1,4-bisphosphate => CMP + H+ + KDO-lipid IV(A)  (cytosol)

21. sedoheptulose 7-phosphate isomerase (reversible), EC 5.3.1.-
   Sedoheptulose 7-phosphate <=> D-Glycero-D-manno-heptose 7-phosphate  (cytosol)

22. D-glycero-D-manno-heptose 7-phosphate kinase, EC 2.7.1.167, 2.7.7.70
   ATP + D-Glycero-D-manno-heptose 7-phosphate => ADP + D-Glycero-D-manno-heptose 1,7-bisphosphate + H+  (cytosol)

23. D-glycero-D-manno-heptose 1,7-bisphosphate phosphatase, EC 3.1.3.82, 3.1.3.83
   D-Glycero-D-manno-heptose 1,7-bisphosphate + H2O => D-Glycero-D-manno-heptose 1-phosphate + phosphate  (cytosol)
   Genes: A17M_RS22905 or WP_001350296.1

24. D-glycero-D-manno-hepose 1-phosphate adenyltransferase, EC 2.7.1.167, 2.7.7.70
   ATP + D-Glycero-D-manno-heptose 1-phosphate + H+ => ADP-D-glycero-D-manno-heptose + Diphosphate  (cytosol)

25. ADP-D-glycero-D-manno-heptose epimerase, EC 5.1.3.20
   ADP-D-glycero-D-manno-heptose => ADP-L-glycero-D-manno-heptose  (cytosol)
   Genes: A17M_RS01285 or WP_001298082.1

26. dTDP-4-dehydrorhamnose reductase, reversible, EC 1.1.1.133
   dTDP-4-dehydro-6-deoxy-L-mannose(2-) + H+ + NADPH <=> dTDP-L-rhamnose + NADP+  (cytosol)
   Genes: A17M_RS09590 or A17M_RS09590

27. UDP-3-O-acetylglucosamine deacetylase, EC 3.5.1.108
   H2O + UDP-3-O-(3-hydroxytetradecanoyl)-N-acetylglucosamine => Acetate + UDP-3-O-(3-hydroxytetradecanoyl)-D-glucosamine  (cytosol)
   Genes: WP_000595482.1 or A17M_RS23430

28. UDP-3-O-(3-hydroxymyristoyl)glucosamine acyltransferase, EC 2.3.1.191
   (R)-3-Hydroxytetradecanoyl-[acyl-carrier protein] + UDP-3-O-(3-hydroxytetradecanoyl)-D-glucosamine => acyl carrier protein + H+ + UDP-2,3-bis(3-hydroxytetradecanoyl)glucosamine  (cytosol)
   Genes: A17M_RS23015

29. Lipid A disaccaride synthase, EC 2.4.1.182
   2,3-Bis(3-hydroxytetradecanoyl)-beta-D-glucosaminyl 1-phosphate + UDP-2,3-bis(3-hydroxytetradecanoyl)glucosamine => H+ + Lipid A Disaccharide + UDP  (cytosol)
   Genes: A17M_RS23000 or WP_000139678.1

30. Tetraacyldisaccharide 4kinase, EC 2.7.1.130
   ATP + Lipid A Disaccharide => ADP + H+ + 2,3,23-Tetrakis(beta-hydroxymyristoyl)-D-glucosaminyl-1,6-beta-D-glucosamine 1,4-bisphosphate  (cytosol)
   Genes: A17M_RS15375 or WP_000570557.1

31. UDP-sugar hydrolase, EC 3.6.1.45
   H2O + UDP-2,3-bis(3-hydroxytetradecanoyl)glucosamine => 2 H+ + 2,3-Bis(3-hydroxytetradecanoyl)-beta-D-glucosaminyl 1-phosphate + UMP  (cytosol)
   Genes: A17M_RS17490

Subsystem: Lipopolysaccharide biosynthesis